# Glycolysis / Gluconeogenesis - Rhodococcus sp. ZPP
KEGG pathway rhzp00010
Organism: Rhodococcus sp. ZPP (Prokaryotes > Bacteria > Actinomycetota > Rhodococcus)
Derived from the reference map by orthology, which does not show that the pathway is active here.
Only part of this genome's gene assignments is listed here.
Class: Metabolism > Carbohydrate metabolism

Gluconeogenesis, oxaloacetate => fructose-6P (module M00003, complete in this genome)
1) Oxaloacetate => Phosphoenolpyruvate. GTP + Oxaloacetate <=> GDP + Phosphoenolpyruvate + CO2 (R00431, EC 4.1.1.32). Catalysed by phosphoenolpyruvate carboxykinase (GTP): HYG77_20760. Alternatively: ITP + Oxaloacetate <=> IDP + Phosphoenolpyruvate + CO2 (R00726, EC 4.1.1.32). Catalysed by phosphoenolpyruvate carboxykinase (GTP): HYG77_20760.
2) Phosphoenolpyruvate <=> 2-Phospho-D-glycerate. 2-Phospho-D-glycerate <=> Phosphoenolpyruvate + H2O (R00658, EC 4.2.1.11). Catalysed by enolase 1/2/3: eno (HYG77_24365).
3) 2-Phospho-D-glycerate <=> 3-Phospho-D-glycerate. Reaction R01518.
4) 3-Phospho-D-glycerate <=> 3-Phospho-D-glyceroyl phosphate. Reaction R01512.
5) 3-Phospho-D-glyceroyl phosphate <=> D-Glyceraldehyde 3-phosphate. Reaction R01061 or R01063.
6) D-Glyceraldehyde 3-phosphate <=> Glycerone phosphate. Reaction R01015.
7) Glycerone phosphate + D-Glyceraldehyde 3-phosphate <=> D-Fructose 1,6-bisphosphate. D-Fructose 1,6-bisphosphate <=> Glycerone phosphate + D-Glyceraldehyde 3-phosphate (R01068, EC 4.1.2.13). Catalysed by fructose-bisphosphate aldolase, class II: fbaA (HYG77_22980).
8) D-Fructose 1,6-bisphosphate => D-Fructose 6-phosphate. D-Fructose 1,6-bisphosphate + H2O <=> D-Fructose 6-phosphate + Orthophosphate (R00762, EC 3.1.3.11). Catalysed by fructose-1,6-bisphosphatase II: glpX (HYG77_24565), glpX (HYG77_31760).

Further reactions
alpha-D-Glucose 6-phosphate <=> D-Fructose 6-phosphate (R13199, EC 5.3.1.9). Catalysed by glucose-6-phosphate isomerase: pgi (HYG77_14820), pgi (HYG77_23125).
Phosphoenolpyruvate => Pyruvate. ATP + Pyruvate <=> ADP + Phosphoenolpyruvate (R00200, EC 2.7.1.40). Catalysed by pyruvate kinase: pyk (HYG77_02625).
Pyruvate <=> Acetyl-CoA. 2 Reduced ferredoxin + Acetyl-CoA + CO2 + 2 H+ <=> 2 Oxidized ferredoxin + Pyruvate + CoA (R01196, EC 1.2.7.11). Catalysed by 2-oxoglutarate/2-oxoacid ferredoxin oxidoreductase subunit beta: HYG77_19205.
Pyruvate + Thiamin diphosphate => 2-(alpha-Hydroxyethyl)thiamine diphosphate. Pyruvate + Thiamin diphosphate <=> 2-(alpha-Hydroxyethyl)thiamine diphosphate + CO2 (R00014, EC 1.2.4.1). Catalysed by pyruvate dehydrogenase E1 component: HYG77_01240, HYG77_14775.
2-(alpha-Hydroxyethyl)thiamine diphosphate + Enzyme N6-(lipoyl)lysine <=> [Dihydrolipoyllysine-residue acetyltransferase] S-acetyldihydrolipoyllysine + Thiamin diphosphate (R03270, EC 1.2.4.1). Catalysed by pyruvate dehydrogenase E1 component: HYG77_01240, HYG77_14775.
Enzyme N6-(dihydrolipoyl)lysine <=> Enzyme N6-(lipoyl)lysine. Enzyme N6-(dihydrolipoyl)lysine + NAD+ <=> Enzyme N6-(lipoyl)lysine + NADH + H+ (R07618, EC 1.8.1.4). Catalysed by dihydrolipoyl dehydrogenase: lpdA (HYG77_08400), lpdA (HYG77_17245).
alpha-D-Glucose 6-phosphate <=> beta-D-Glucose 6-phosphate (R02739, EC 5.3.1.9). Catalysed by glucose-6-phosphate isomerase: pgi.
alpha-D-Glucose 6-phosphate <=> beta-D-Fructose 6-phosphate (R02740, EC 5.3.1.9). Catalysed by glucose-6-phosphate isomerase: pgi.
Pyruvate <=> Phosphoenolpyruvate. ATP + Pyruvate + Orthophosphate <=> AMP + Phosphoenolpyruvate + Diphosphate (R00206, EC 2.7.9.1). Catalysed by pyruvate, orthophosphate dikinase: HYG77_35365.
Acetaldehyde <=> Acetate. Acetaldehyde + NAD+ + H2O <=> Acetate + NADH + H+ (R00710, EC 1.2.1.3). Catalysed by aldehyde dehydrogenase (NAD+): HYG77_20775.

Modules complete in this genome
Gluconeogenesis, oxaloacetate => fructose-6P (M00003)
Glycolysis (Embden-Meyerhof pathway), glucose => pyruvate (M00001)
